Pathway: Terpenoid backbone biosynthesis - Azoarcus sp. KH32C
KEGG pathway aza00900
Organism: Azoarcus sp. KH32C (Prokaryotes > Bacteria > Betaproteobacteria > Azoarcus)
Derived from the reference map by orthology, which does not show that the pathway is active here.
Class: Metabolism > Metabolism of terpenoids and polyketides

## C5 isoprenoid biosynthesis, non-mevalonate pathway (module M00096, partly present)
(1) D-Glyceraldehyde 3-phosphate + Pyruvate <=> 1-Deoxy-D-xylulose 5-phosphate. Pyruvate + D-Glyceraldehyde 3-phosphate <=> 1-Deoxy-D-xylulose 5-phosphate + CO2 (R05636, EC 2.2.1.7). Catalysed by 1-deoxy-D-xylulose-5-phosphate synthase: dxs (AZKH_1187).
(2) 1-Deoxy-D-xylulose 5-phosphate => 2-C-Methyl-D-erythritol 4-phosphate. 2-C-Methyl-D-erythritol 4-phosphate + NADP+ <=> 1-Deoxy-D-xylulose 5-phosphate + NADPH + H+ (R05688, EC 1.1.1.267). Catalysed by 1-deoxy-D-xylulose-5-phosphate reductoisomerase: dxr (AZKH_2384).
(3) 2-C-Methyl-D-erythritol 4-phosphate => 4-(Cytidine 5'-diphospho)-2-C-methyl-D-erythritol. 2-C-Methyl-D-erythritol 4-phosphate + CTP <=> 4-(Cytidine 5'-diphospho)-2-C-methyl-D-erythritol + Diphosphate (R05633, EC 2.7.7.60). Catalysed by 2-C-methyl-D-erythritol 4-phosphate cytidylyltransferase: ispD (AZKH_2762).
(4) 4-(Cytidine 5'-diphospho)-2-C-methyl-D-erythritol => 2-Phospho-4-(cytidine 5'-diphospho)-2-C-methyl-D-erythritol. 4-(Cytidine 5'-diphospho)-2-C-methyl-D-erythritol + ATP <=> 2-Phospho-4-(cytidine 5'-diphospho)-2-C-methyl-D-erythritol + ADP (R05634, EC 2.7.1.148). Catalysed by 4-diphosphocytidyl-2-C-methyl-D-erythritol kinase: ipk (AZKH_0695).
(5) 2-Phospho-4-(cytidine 5'-diphospho)-2-C-methyl-D-erythritol => 2-C-Methyl-D-erythritol 2,4-cyclodiphosphate. 2-Phospho-4-(cytidine 5'-diphospho)-2-C-methyl-D-erythritol <=> 2-C-Methyl-D-erythritol 2,4-cyclodiphosphate + CMP (R05637, EC 4.6.1.12). Catalysed by 2-C-methyl-D-erythritol 2,4-cyclodiphosphate synthase: ispF (AZKH_2761).
(6) 2-C-Methyl-D-erythritol 2,4-cyclodiphosphate => 1-Hydroxy-2-methyl-2-butenyl 4-diphosphate. 2-C-Methyl-D-erythritol 2,4-cyclodiphosphate + 2 Reduced ferredoxin <=> 1-Hydroxy-2-methyl-2-butenyl 4-diphosphate + H2O + 2 Oxidized ferredoxin (R08689, EC 1.17.7.1). Catalysed by (E)-4-hydroxy-3-methylbut-2-enyl-diphosphate synthase: ispG (AZKH_0806). Alternatively: 1-Hydroxy-2-methyl-2-butenyl 4-diphosphate + H2O + Oxidized flavodoxin <=> 2-C-Methyl-D-erythritol 2,4-cyclodiphosphate + Reduced flavodoxin (R10859, EC 1.17.7.3). Catalysed by (E)-4-hydroxy-3-methylbut-2-enyl-diphosphate synthase: ispG.
(7) 1-Hydroxy-2-methyl-2-butenyl 4-diphosphate => Isopentenyl diphosphate. 1-Hydroxy-2-methyl-2-butenyl 4-diphosphate + 2 Reduced ferredoxin + 2 H+ <=> Isopentenyl diphosphate + 2 Oxidized ferredoxin + H2O (R05884, EC 1.17.7.4). Catalysed by 4-hydroxy-3-methylbut-2-en-1-yl diphosphate reductase: ispH (AZKH_1194).
(8) Isopentenyl diphosphate <=> Dimethylallyl diphosphate. Reaction R01123. No gene is listed for this step.

## C10-C20 isoprenoid biosynthesis, bacteria (module M00364, partly present)
(1) Dimethylallyl diphosphate + Isopentenyl diphosphate => Geranyl diphosphate. Dimethylallyl diphosphate + Isopentenyl diphosphate <=> Diphosphate + Geranyl diphosphate (R01658, EC 2.5.1.1). Catalysed by farnesyl diphosphate synthase: ispA (AZKH_1188).
(2) Geranyl diphosphate + Isopentenyl diphosphate => trans,trans-Farnesyl diphosphate. Geranyl diphosphate + Isopentenyl diphosphate <=> Diphosphate + trans,trans-Farnesyl diphosphate (R02003, EC 2.5.1.10). Catalysed by farnesyl diphosphate synthase: ispA.
(3) trans,trans-Farnesyl diphosphate + Isopentenyl diphosphate => Geranylgeranyl diphosphate. Reaction R02061. No gene is listed for this step.

## Further reactions
- Acetyl-CoA <=> Acetoacetyl-CoA. 2 Acetyl-CoA <=> CoA + Acetoacetyl-CoA (R00238, EC 2.3.1.16, 2.3.1.9). Catalysed by acetyl-CoA C-acetyltransferase: AZKH_0512, AZKH_1732, AZKH_2164, thlA (AZKH_2284), AZKH_2350, AZKH_2984, AZKH_3176, fadA (AZKH_4267), atoB (AZKH_p0343), atoB (AZKH_p0347), AZKH_2336.
- trans-Anhydromevalonate 5-phosphate => Isopentenyl phosphate. trans-Anhydromevalonate 5-phosphate <=> Isopentenyl phosphate + CO2 (R12895, EC 4.1.1.126). Catalysed by flavin prenyltransferase: ubiX (AZKH_4469), ubiX (AZKH_p0137).
- 1-Hydroxy-2-methyl-2-butenyl 4-diphosphate => Dimethylallyl diphosphate. Dimethylallyl diphosphate + 2 Oxidized ferredoxin + H2O <=> 1-Hydroxy-2-methyl-2-butenyl 4-diphosphate + 2 Reduced ferredoxin + 2 H+ (R08210, EC 1.17.7.4). Catalysed by 4-hydroxy-3-methylbut-2-en-1-yl diphosphate reductase: ispH.
- trans,trans-Farnesyl diphosphate => di-trans,poly-cis-Undecaprenyl diphosphate. trans,trans-Farnesyl diphosphate + 8 Isopentenyl diphosphate <=> di-trans,poly-cis-Undecaprenyl diphosphate + 8 Diphosphate (R06447, EC 2.5.1.31). Catalysed by undecaprenyl diphosphate synthase: uppS (AZKH_2382).
- trans,trans-Farnesyl diphosphate => all-trans-Octaprenyl diphosphate. trans,trans-Farnesyl diphosphate + 5 Isopentenyl diphosphate <=> all-trans-Octaprenyl diphosphate + 5 Diphosphate (R09248, EC 2.5.1.90). Catalysed by octaprenyl-diphosphate synthase: ispB (AZKH_1128).
- S-Farnesyl protein => Protein C-terminal S-farnesyl-L-cysteine. S-Farnesyl protein + H2O <=> Protein C-terminal S-farnesyl-L-cysteine + Peptide (R09845, EC 3.4.24.84). Catalysed by STE24 endopeptidase: AZKH_2982.
